SRR9205971.asm1 (Gibbons-Lab/2021_microbiome_course_data): genome-scale metabolic model of an organism or community that the file does not name
File SRR9205971.asm1.xml.gz in the GitHub repository Gibbons-Lab/2021_microbiome_course_data.
Description: This model was built with CarveMe version 1.5.1

The model has 2003 reactions, 1245 metabolites and 520 genes. Metabolites by compartment: cytosol 832, periplasm 215, extracellular space 198.
The model file names no subsystems; reactions are grouped by the subsystem or pathway that their identifiers have in BiGG, VMH, KEGG or MetaCyc, so a group may be only a fragment of its pathway.

Subsystems (reactions, genes):
- Exchange and demand reactions: 191, 0
- Transport, Inner Membrane: 153, 46
- Transport: 104, 55
- Nucleotide Salvage Pathway: 102, 45
- Alternate Carbon Metabolism: 94, 75
- Glycerophospholipid metabolism: 94, 12
- Cofactor and Prosthetic Group Biosynthesis: 90, 77
- PHAs Metabolism: 70, 3
- Transport, Outer Membrane Porin: 66, 2
- Inorganic Ion Transport and Metabolism: 51, 35
- Cell Envelope Biosynthesis: 46, 28
- Nucleotide Metabolism: 46, 18
- Transport, extracellular: 32, 20
- Amino Acid Metabolism: 30, 20
- Glycolysis / Gluconeogenesis: 29, 36
- Purine and Pyrimidine Biosynthesis: 28, 28
- Reactions with no subsystem: 27, 21
- Arginine and proline metabolism: 26, 21
- Murein Recycling: 23, 10
- Methionine Metabolism: 23, 12
- Oxidative Phosphorylation: 23, 26
- Transport, Outer Membrane: 22, 7
- Histidine metabolism: 21, 15
- Pyruvate metabolism: 20, 24
- Valine, leucine, and isoleucine metabolism: 20, 15
- Pyrimidine metabolism: 19, 5
- Tyrosine, Tryptophan, and Phenylalanine Metabolism: 18, 16
- Butanoate metabolism: 17, 12
- Membrane Lipid Metabolism: 16, 9
- Folate Metabolism: 16, 15
- Transport, solvent extrusion: 16, 7
- Threonine and Lysine Metabolism: 16, 21
- Fatty Acid Metabolism: 16, 6
- Cysteine Metabolism: 15, 15
- Cofactor and Prosthetic Group Metabolism: 15, 19
- Glycine and Serine Metabolism: 14, 15
- Amino acids and related molecules: 13, 12
- Citric Acid Cycle: 12, 12
- Pentose phosphate pathway: 12, 10
- Xenobiotic tolerance: 11, 3
- Nucleotides and nucleic acids: 10, 6
- ATP-driven transport: 10, 4
- Starch and sucrose metabolism: 10, 11
- Alanine and Aspartate Metabolism: 9, 10
- Central Metabolism: 8, 12
- Purine metabolism: 8, 5
- Polyprenyl Metabolism: 8, 4
- Glutamate metabolism: 8, 10
- Murein Biosynthesis: 8, 5
- Metabolite Repair: 8, 1
- Lysine biosynthesis: 7, 6
- Glycine, serine and threonine metabolism: 7, 9
- NAD Metabolism: 7, 6
- Lipid Metabolism: 7, 4
- Fructose and mannose metabolism: 6, 4
- Carbohydrates and related molecules: 6, 4
- Folate biosynthesis: 6, 3
- Valine, leucine and isoleucine degradation: 6, 3
- Iron uptake and metabolism: 6, 4
- Lipids: 5, 6
- Fatty Acid Degradation: 5, 6
- Nucleotides: 5, 2
- Transport, ABC system: 5, 5
- Nitrogen metabolism: 5, 4
- Methylglyoxal Metabolism: 5, 7
- Aromatic Compound degradation: 5, 2
- Fatty acid activation: 5, 5
- Anaplerotic Reactions: 5, 5
- Propanoate metabolism: 4, 2
- Selenoamino acid metabolism: 4, 3
- Energy Production and Conversion: 4, 3
- Alginate biosynthesis: 4, 2
- Pyrimidine catabolism: 4, 2
- Heavy Metal Tolerance: 4, 2
- Redox Metabolism: 4, 4
- Galactose metabolism: 4, 3
- Glyoxylate and dicarboxylate metabolism: 4, 4
- Fatty acid synthesis: 4, 6
- Terpenoid backbone biosynthesis: 4, 3
- Xylan Metabolism: 4, 2
- Carbohydrate Metabolism: 3, 2
- Pentose and glucuronate interconversions: 3, 2
- Amino acid metabolism: Valine, Leucine and Isoleucine biosynthesis: 3, 2
- Riboflavin metabolism: 3, 4
- Purine metabolism (De novo): 3, 4
- Sulfur metabolism: 3, 1
- Phenylalanine, tyrosine and tryptophan biosynthesis: 3, 2
- Nicotinate and nicotinamide metabolism: 3, 1
- Secondary transporters: 3, 3
- Alternate Carbon and Nitrogen source, D Amino acids Metabolism: 3, 1
- One carbon pool by folate: 3, 5
- Stickland Reaction: 3, 2
- Channel-type facilitator: 3, 6
- Cell Wall/Membrane/Envelope Metabolism: 3, 3
- TCA cycle: 3, 5
- Pantothenate and CoA biosynthesis: 2, 2
- Transport of unknown mechanism: 2, 0
- beta-Alanine metabolism: 2, 3
- ROS Detoxification: 2, 3
- Energy Metabolism: 2, 3
- Glucan Metabolism: 2, 2
- Mannan Metabolism: 2, 1
- Biomass and maintenance functions: 2, 2
- Gluconeogenesis: 2, 1
- Aminosugar metabolism: 2, 3
- Alternate Carbon: 1, 1
- Urea cycle and metabolism of amino groups: 1, 0
- PHB byosynthesis: 1, 1
- Aminosugars metabolism: 1, 0
- Alternate Carbon, Butanediol Metabolism: 1, 1
- Amino acid metabolism: Cysteine and Methionine metabolism: 1, 1
- IMP Biosynthesis: 1, 2
- Glycerolipid metabolism: 1, 3
- Ubiquinone Biosynthesis: 1, 1
- Cofactor and Prosthetic Group Biosynthesis, Pantothenate and CoA Biosynthesis: 1, 1
- Urea cycle/amino group metabolism: 1, 1
- Cell Envelope Biosynthesis, Cellulose Metabolism: 1, 1
- Other Amino Acid Metabolism: 1, 2
- Other function: 1, 1
- Membrane bioenergetics: 1, 2
- Cholesterol metabolism: 1, 3
- Alternate Carbon, Ascorbate and Aldarate Metabolism: 1, 0
- Putative Transporters: 1, 1
- Glyoxylate Metabolism: 1, 1
- Photorespiration/Glyoxylate Degredation: 1, 1
- Glutathione metabolism: 1, 2
- Teichoic acid biosynthesis: 1, 1
- Sulfite metabolism: 1, 0
- Citrate cycle (TCA cycle): 1, 1
- Fatty acid elongation: 1, 5
- Laminarine Metabolism: 1, 2
- Lysine metabolism: 1, 1
- Cofactor and Prosthetic Group Biosynthesis, Terpenoid backbone biosynthesis: 1, 1
- Inositol phosphate metabolism: 1, 0
- Cofactor biosynthesis: Folate biosynthesis: 1, 2
- Other: 1, 0
- Nitrite metabolism: 1, 1
- Ubiquinone and other terpenoid-quinone biosynthesis: 1, 0
- Vitamin B6 metabolism: 1, 0
- Aromatic Compounds Degradation, Phenylacetyl CoA Catabolom: 1, 0
- Vitamins and Cofactor Biosynthesis: 1, 1
- CoA Biosynthesis: 1, 1
- Translation: 1, 1
- PEP-dependent transporter: 1, 1
- Glycogen and sucrose metabolism: 1, 1
- Thiamine metabolism: 1, 0
- Tryptophan metabolism: 1, 2
- Peptidoglycan Metabolism: 1, 1

Biomass reaction Biomass reaction: 0.000223 10-Formyltetrahydrofolate + 0.513689 L-Alanine + 0.000223 S-Adenosyl-L-methionine + 0.295792 L-Arginine + 0.241055 L-Asparagine + 0.241055 L-Aspartate + 54.1248 ATP + 0.005205 Calcium + 0.005205 Chloride + 0.000576 Coenzyme A + 0.0001 Co2+ + 0.133508 CTP + 0.000709 Copper + 0.09158 L-Cysteine + 0.026166 DATP + 0.027017 DCTP + 0.027017 DGTP + 0.026166 DTTP + 0.000223 Flavin adenine dinucleotide oxidized + 0.006715 Fe2+ + 0.007808 Iron (Fe3+) + 0.26316 L-Glutamine + 0.26316 L-Glutamate + 0.612638 Glycine + 0.215096 GTP + 48.6015 H2O + 0.094738 L-Histidine + 0.290529 L-Isoleucine + 0.195193 Potassium + 0.450531 L-Leucine + 0.343161 L-Lysine + 0.153686 L-Methionine + 0.008675 Magnesium + 0.000223 5,10-Methylenetetrahydrofolate + 0.000691 Manganese + 0.0001 Menaquinol 8 + 0.001831 Nicotinamide adenine dinucleotide + 0.000447 Nicotinamide adenine dinucleotide phosphate + 0.185265 L-Phenylalanine + 0.221055 L-Proline + 0.000223 Pyridoxal 5'-phosphate + 0.000223 Riboflavin C17H20N4O6 + 0.215792 L-Serine + 0.004338 Sulfate + 0.000223 5,6,7,8-Tetrahydrofolate + 0.000223 Thiamine diphosphate + 0.253687 L-Threonine + 0.056843 L-Tryptophan + 0.137896 L-Tyrosine + 0.1 Undecaprenyl-diphospho-N-acetylmuramoyl-(N-acetylglucosamine)-L-ala-D-glu-meso-2,6-diaminopimeloyl-D-ala-D-ala + 0.144104 UTP + 0.423162 L-Valine + 0.000341 Zinc => 53.95 ADP + 53.95 H+ + 53.9457 Phosphate + 0.773903 Diphosphate